Lactobacillus reuteri strain CSF8 (Tjmoutinho/Lactobacillus): Fatty acid biosynthesis
Organism: Limosilactobacillus reuteri
18 reactions and 4 genes.
The model file names no subsystems; reactions are grouped by the subsystem or pathway that their identifiers have in BiGG, VMH, KEGG or MetaCyc, so a group may be only a fragment of its pathway.

1. Dodecanoyl-[acyl-carrier protein]:malonyl-CoA C-acyltransferase(decarboxylating, oxoacyl- and enoyl-reducing) (rxn05324_c), EC 1.3.1.9, 2.3.1.86
   NADH + 2 H+ + (2E)-Dodecenoyl-[acp] => NAD + Dodecanoyl-ACP  (cytosol)
   Genes: 1598_._289_._peg_._1739

2. dodecanoyl-[acyl-carrier-protein]:malonyl-[acyl-carrier-protein] C-acyltransferase (decarboxylating) (rxn05345_c), EC 2.3.1.179, 2.3.1.180, 2.3.1.41
   Dodecanoyl-ACP + Malonyl-acyl-carrierprotein- => CO2 + 3-oxotetradecanoyl-acp + ACP  (cytosol)
   Genes: 1598_._289_._peg_._1729 and 1598_._289_._peg_._1733

3. [Acyl-carrier-protein] acetyltransferase (rxn05458_c)
   CoA + H+ + hexadecanoyl-acp <=> Palmitoyl-CoA + ACP  (cytosol)
   Genes: 1598_._289_._peg_._1731

4. Malonyl-CoA:[acyl-carrier-protein] S-malonyltransferase (rxn05465_c), EC 2.3.1.39, 2.3.1.85, 2.3.1.86
   H+ + Malonyl-CoA + ACP <=> CoA + Malonyl-acyl-carrierprotein-  (cytosol)
   Genes: 1598_._289_._peg_._1731

5. butyryl-[acyl-carrier protein]:malonyl-[acyl-carrier-protein] C-acyltransferase (decarboxylating) (rxn05346_c), EC 2.3.1.179, 2.3.1.180, 2.3.1.41
   Butyryl-ACP + Malonyl-acyl-carrierprotein- => CO2 + 3-Oxohexanoyl-[acp] + ACP  (cytosol)
   Genes: 1598_._289_._peg_._1729 and 1598_._289_._peg_._1733

6. acetyl-CoA:[acyl-carrier-protein] S-acetyltransferase (rxn05349_c), EC 2.3.1.179, 2.3.1.180, 2.3.1.38
   Acetyl-CoA + ACP <=> CoA + Acetyl-ACP  (cytosol)
   Genes: 1598_._289_._peg_._1729 and 1598_._289_._peg_._1733

7. Acyl-[acyl-carrier-protein]:malonyl-[acyl-carrier-protein] C-acyltransferase (decarboxylating) (rxn05347_c), EC 2.3.1.179, 2.3.1.180, 2.3.1.41
   Malonyl-acyl-carrierprotein- + Acetyl-ACP => CO2 + Acetoacetyl-ACP + ACP  (cytosol)
   Genes: 1598_._289_._peg_._1729 and 1598_._289_._peg_._1733

8. hexanoyl-[acyl-carrier protein]:malonyl-[acyl-carrier-protein] C-acyltransferase (decarboxylating) (rxn05350_c), EC 2.3.1.179, 2.3.1.180, 2.3.1.41
   H+ + Hexanoyl-ACP + Malonyl-acyl-carrierprotein- => CO2 + 3-oxooctanoyl-acp + ACP  (cytosol)
   Genes: 1598_._289_._peg_._1729 and 1598_._289_._peg_._1733

9. Decanoyl-[acyl-carrier protein]:malonyl-[acyl-carrier-protein] C-acyltransferase (decarboxylating) (rxn05348_c), EC 2.3.1.179, 2.3.1.180, 2.3.1.41
   Decanoyl-ACP + Malonyl-acyl-carrierprotein- => CO2 + 3-oxododecanoyl-acp + ACP  (cytosol)
   Genes: 1598_._289_._peg_._1729 and 1598_._289_._peg_._1733

10. Tetradecanoyl-[acyl-carrier protein]:malonyl-[acyl-carrier-protein] C-acyltransferase (decarboxylating) (rxn05344_c), EC 2.3.1.179, 2.3.1.180, 2.3.1.41
   Myristoyl-ACP + Malonyl-acyl-carrierprotein- => CO2 + 3-oxohexadecanoyl-acp + ACP  (cytosol)
   Genes: 1598_._289_._peg_._1729 and 1598_._289_._peg_._1733

11. Octanoyl-[acyl-carrier protein]:malonyl-[acyl-carrier-protein] C-acyltransferase (decarboxylating) (rxn05343_c), EC 2.3.1.179, 2.3.1.180, 2.3.1.41
   Octanoyl-ACP + Malonyl-acyl-carrierprotein- => CO2 + 3-oxodecanoyl-acp + ACP  (cytosol)
   Genes: 1598_._289_._peg_._1729 and 1598_._289_._peg_._1733

12. Decanoyl-[acyl-carrier protein]:malonyl-CoA C-acyltransferase(decarboxylating, oxoacyl- and enoyl-reducing) (rxn05327_c), EC 1.3.1.9, 2.3.1.86
   NADH + 2 H+ + (2E)-Decenoyl-[acp] => NAD + Decanoyl-ACP  (cytosol)
   Genes: 1598_._289_._peg_._1739

13. Butyryl-[acyl-carrier protein]:malonyl-CoA C-acyltransferase(decarboxylating, oxoacyl- and enoyl-reducing) (rxn05322_c), EC 1.3.1.9, 2.3.1.86
   NADH + 2 H+ + But-2-enoyl-[acyl-carrier protein] => NAD + Butyryl-ACP  (cytosol)
   Genes: 1598_._289_._peg_._1739

14. rxn07579 (rxn07579_c), EC 1.3.1.-, 1.3.1.9
   NADH + H+ + (2E)-Octadecenoyl-[acp] <=> NAD + Stearoyl-[acyl-carrier protein]  (cytosol)
   Genes: 1598_._289_._peg_._1739

15. Octanoyl-[acyl-carrier protein]:malonyl-CoA C-acyltransferase(decarboxylating, oxoacyl- and enoyl-reducing) (rxn05325_c), EC 1.3.1.9, 2.3.1.86
   NADH + H+ + (2E)-Octenoyl-[acp] => NAD + Octanoyl-ACP  (cytosol)
   Genes: 1598_._289_._peg_._1739

16. Hexadecanoyl-[acyl-carrier protein]:malonyl-CoA C-acyltransferase(decarboxylating, oxoacyl- and enoyl-reducing) (rxn05328_c), EC 1.3.1.9, 2.3.1.86
   NADH + H+ + (2E)-Hexadecenoyl-[acp] => NAD + hexadecanoyl-acp  (cytosol)
   Genes: 1598_._289_._peg_._1739

17. Tetradecanoyl-[acyl-carrier protein]:malonyl-CoA C-acyltransferase(decarboxylating, oxoacyl- and enoyl-reducing) (rxn05323_c), EC 1.3.1.9, 2.3.1.86
   NADH + 2 H+ + (2E)-Tetradecenoyl-[acp] => NAD + Myristoyl-ACP  (cytosol)
   Genes: 1598_._289_._peg_._1739

18. Hexanoyl-[acyl-carrier protein]:malonyl-CoA C-acyltransferase(decarboxylating, oxoacyl- and enoyl-reducing) (rxn05326_c), EC 1.3.1.9, 2.3.1.86
   NADH + H+ + (2E)-Hexenoyl-[acp] => NAD + Hexanoyl-ACP  (cytosol)
   Genes: 1598_._289_._peg_._1739